miBC2022_Anaerotardibacter_muris_CLA_AA_M13-draft (thh32/MiMiC2): even iso-branched-chain fatty acid biosynthesis
Organism: an organism or community that the file does not name
53 reactions and 9 genes.

1. L-Leucine:2-oxoglutarate aminotransferase, EC 2.6.1.42
   2-Oxoglutarate + L-Leucine <-> L-Glutamate + 4MOP  (cytosol)
   Genes: NODE_1_length_475860_cov_74.251346_391914_390994 or NODE_1_length_475860_cov_74.251346_374836_373673

2. L-Valine:2-oxoglutarate aminotransferase, EC 2.6.1.42
   2-Oxoglutarate + L-Valine <-> L-Glutamate + 3-Methyl-2-oxobutanoate  (cytosol)
   Genes: NODE_1_length_475860_cov_74.251346_391914_390994 or NODE_1_length_475860_cov_74.251346_374836_373673

3. L-Isoleucine:2-oxoglutarate aminotransferase, EC 2.6.1.42
   2-Oxoglutarate + L-Isoleucine <-> L-Glutamate + 3MOP  (cytosol)
   Genes: NODE_1_length_475860_cov_74.251346_391914_390994 or NODE_1_length_475860_cov_74.251346_374836_373673

4. Butyryl-[acyl-carrier protein]:malonyl-CoA C-acyltransferase(decarboxylating, oxoacyl- and enoyl-reducing), EC 1.3.1.9
   H+ + NADH + But-2-enoyl-[acyl-carrier protein] -> NAD + Butyryl-ACP  (cytosol)
   Genes: NODE_1_length_475860_cov_74.251346_410850_409306 or NODE_1_length_475860_cov_74.251346_421_1335 or NODE_4_length_184267_cov_51.118079_81016_80102

5. butyryl-[acyl-carrier protein]:malonyl-[acyl-carrier-protein] C-acyltransferase (decarboxylating), EC 2.3.1.179, 2.3.1.41
   H+ + Butyryl-ACP + Malonyl-acyl-carrierprotein- -> CO2 + 3-Oxohexanoyl-[acp] + ACP  (cytosol)
   Genes: NODE_1_length_475860_cov_74.251346_410850_409306 or NODE_1_length_475860_cov_74.251346_105336_104242 or NODE_4_length_184267_cov_51.118079_78186_76966

6. (3R)-3-Hydroxyhexanoyl-[acyl-carrier-protein]:NADP+ oxidoreductase, EC 1.1.1.100
   NADP + D-3-Hydroxyhexanoyl-[acp] <-> H+ + NADPH + 3-Oxohexanoyl-[acp]  (cytosol)
   Genes: NODE_1_length_475860_cov_74.251346_410850_409306 or NODE_4_length_184267_cov_51.118079_79054_78269

7. Dodecanoyl-[acyl-carrier protein]:malonyl-CoA C-acyltransferase(decarboxylating, oxoacyl- and enoyl-reducing), EC 1.3.1.9
   H+ + NADH + (2E)-Dodecenoyl-[acp] -> NAD + Dodecanoyl-ACP  (cytosol)
   Genes: NODE_1_length_475860_cov_74.251346_410850_409306 or NODE_1_length_475860_cov_74.251346_421_1335 or NODE_4_length_184267_cov_51.118079_81016_80102

8. dodecanoyl-[acyl-carrier-protein]:malonyl-[acyl-carrier-protein] C-acyltransferase (decarboxylating), EC 2.3.1.179, 2.3.1.41
   H+ + Dodecanoyl-ACP + Malonyl-acyl-carrierprotein- -> CO2 + 3-oxotetradecanoyl-acp + ACP  (cytosol)
   Genes: NODE_1_length_475860_cov_74.251346_410850_409306 or NODE_1_length_475860_cov_74.251346_105336_104242 or NODE_4_length_184267_cov_51.118079_78186_76966

9. (3R)-3-Hydroxytetradecanoyl-[acyl-carrier-protein]:NADP+ oxidoreductase, EC 1.1.1.100
   NADP + HMA <-> H+ + NADPH + 3-oxotetradecanoyl-acp  (cytosol)
   Genes: NODE_1_length_475860_cov_74.251346_410850_409306 or NODE_4_length_184267_cov_51.118079_79054_78269

10. Dodecanoyl-[acyl-carrier-protein] hydrolase, EC 3.1.2.21
   H2O + Dodecanoyl-ACP -> H+ + ACP + ddca  (cytosol)
   Genes: NODE_3_length_236490_cov_50.923722_75796_78015

11. (3R)-3-Hydroxybutanoyl-[acyl-carrier-protein] hydro-lyase, EC 2.3.1.86
   D-3-Hydroxyhexanoyl-[acp] <-> H2O + (2E)-Hexenoyl-[acp]  (cytosol)
   Genes: NODE_1_length_475860_cov_74.251346_410850_409306

12. Hexanoyl-[acyl-carrier protein]:malonyl-CoA C-acyltransferase(decarboxylating, oxoacyl- and enoyl-reducing), EC 1.3.1.9
   H+ + NADH + (2E)-Hexenoyl-[acp] -> NAD + Hexanoyl-ACP  (cytosol)
   Genes: NODE_1_length_475860_cov_74.251346_410850_409306 or NODE_1_length_475860_cov_74.251346_421_1335 or NODE_4_length_184267_cov_51.118079_81016_80102

13. hexanoyl-[acyl-carrier protein]:malonyl-[acyl-carrier-protein] C-acyltransferase (decarboxylating), EC 2.3.1.179, 2.3.1.41
   H+ + Hexanoyl-ACP + Malonyl-acyl-carrierprotein- -> CO2 + 3-oxooctanoyl-acp + ACP  (cytosol)
   Genes: NODE_1_length_475860_cov_74.251346_410850_409306 or NODE_1_length_475860_cov_74.251346_105336_104242 or NODE_4_length_184267_cov_51.118079_78186_76966

14. (3R)-3-Hydroxyoctanoyl-[acyl-carrier-protein]:NADP+ oxidoreductase, EC 1.1.1.100
   NADP + (R)-3-Hydroxyoctanoyl-[acyl-carrier protein] <-> H+ + NADPH + 3-oxooctanoyl-acp  (cytosol)
   Genes: NODE_1_length_475860_cov_74.251346_410850_409306 or NODE_4_length_184267_cov_51.118079_79054_78269

15. Hexanoyl-[acyl-carrier protein]:oxoacyl- and enoyl-reducing and thioester-hydrolysing), EC 2.3.1.86, 2.3.1.85
   H+ + NADPH + (2E)-Hexenoyl-[acp] -> NADP + Hexanoyl-ACP  (cytosol)
   Genes: NODE_1_length_475860_cov_74.251346_410850_409306

16. (3R)-3-Hydroxypalmitoyl-[acyl-carrier-protein] hydro-lyase, EC 2.3.1.86
   R-3-hydroxypalmitoyl-acyl-carrierprotein- <-> H2O + (2E)-Hexadecenoyl-[acp]  (cytosol)
   Genes: NODE_1_length_475860_cov_74.251346_410850_409306

17. Hexadecanoyl-[acyl-carrier protein]:malonyl-CoA C-acyltransferase(decarboxylating, oxoacyl- and enoyl-reducing), EC 1.3.1.9
   H+ + NADH + (2E)-Hexadecenoyl-[acp] -> NAD + hexadecanoyl-acp  (cytosol)
   Genes: NODE_1_length_475860_cov_74.251346_410850_409306 or NODE_1_length_475860_cov_74.251346_421_1335 or NODE_4_length_184267_cov_51.118079_81016_80102

18. Hexadecanoyl-[acyl-carrier protein:malonyl-CoA C-acyltransferase(decarboxylating, oxoacyl- and enoyl-reducing and thioester-hydrolysing), EC 2.3.1.86, 2.3.1.85
   H+ + NADPH + (2E)-Hexadecenoyl-[acp] -> NADP + hexadecanoyl-acp  (cytosol)
   Genes: NODE_1_length_475860_cov_74.251346_410850_409306

19. trans hexadecenoyl-[acp] reductase, EC 1.3.1.9
   H+ + NADH + (2E)-Hexadecenoyl-[acp] -> NAD + Palmitoyl-ACP  (cytosol)
   Genes: NODE_1_length_475860_cov_74.251346_421_1335 or NODE_4_length_184267_cov_51.118079_81016_80102

20. (3R)-3-Hydroxybutanoyl-[acyl-carrier-protein] hydro-lyase, EC 2.3.1.86
   (R)-3-Hydroxyoctanoyl-[acyl-carrier protein] -> H2O + (2E)-Octenoyl-[acp]  (cytosol)
   Genes: NODE_1_length_475860_cov_74.251346_410850_409306

21. Octanoyl-[acyl-carrier protein]:malonyl-CoA C-acyltransferase(decarboxylating, oxoacyl- and enoyl-reducing), EC 1.3.1.9
   H+ + NADH + (2E)-Octenoyl-[acp] -> NAD + Octanoyl-ACP  (cytosol)
   Genes: NODE_1_length_475860_cov_74.251346_410850_409306 or NODE_1_length_475860_cov_74.251346_421_1335 or NODE_4_length_184267_cov_51.118079_81016_80102

22. Octanoyl-[acyl-carrier protein]:malonyl-[acyl-carrier-protein] C-acyltransferase (decarboxylating), EC 2.3.1.179, 2.3.1.41
   H+ + Octanoyl-ACP + Malonyl-acyl-carrierprotein- -> CO2 + 3-oxodecanoyl-acp + ACP  (cytosol)
   Genes: NODE_1_length_475860_cov_74.251346_410850_409306 or NODE_1_length_475860_cov_74.251346_105336_104242 or NODE_4_length_184267_cov_51.118079_78186_76966

23. (3R)-3-Hydroxydecanoyl-[acyl-carrier-protein]:NADP+ oxidoreductase, EC 1.1.1.100
   H+ + NADPH + 3-oxodecanoyl-acp -> NADP + (R)-3-Hydroxydecanoyl-[acyl-carrier protein]  (cytosol)
   Genes: NODE_1_length_475860_cov_74.251346_410850_409306 or NODE_4_length_184267_cov_51.118079_79054_78269

24. (3R)-3-Hydroxybutanoyl-[acyl-carrier-protein] hydro-lyase, EC 2.3.1.86
   (R)-3-Hydroxydecanoyl-[acyl-carrier protein] <-> H2O + (2E)-Decenoyl-[acp]  (cytosol)
   Genes: NODE_1_length_475860_cov_74.251346_410850_409306

25. Decanoyl-[acyl-carrier protein]:malonyl-CoA C-acyltransferase(decarboxylating, oxoacyl- and enoyl-reducing), EC 1.3.1.9
   H+ + NADH + (2E)-Decenoyl-[acp] -> NAD + Decanoyl-ACP  (cytosol)
   Genes: NODE_1_length_475860_cov_74.251346_410850_409306 or NODE_1_length_475860_cov_74.251346_421_1335 or NODE_4_length_184267_cov_51.118079_81016_80102

26. Decanoyl-[acyl-carrier protein]:malonyl-[acyl-carrier-protein] C-acyltransferase (decarboxylating), EC 2.3.1.179, 2.3.1.41
   H+ + Decanoyl-ACP + Malonyl-acyl-carrierprotein- -> CO2 + 3-oxododecanoyl-acp + ACP  (cytosol)
   Genes: NODE_1_length_475860_cov_74.251346_410850_409306 or NODE_1_length_475860_cov_74.251346_105336_104242 or NODE_4_length_184267_cov_51.118079_78186_76966

27. (3R)-3-Hydroxydodecanoyl-[acyl-carrier-protein]:NADP+ oxidoreductase, EC 1.1.1.100
   NADP + D-3-Hydroxydodecanoyl-[acp] <-> H+ + NADPH + 3-oxododecanoyl-acp  (cytosol)
   Genes: NODE_1_length_475860_cov_74.251346_410850_409306 or NODE_4_length_184267_cov_51.118079_79054_78269

28. fatty-acyl-ACP hydrolase, EC 3.1.2.14
   H2O + Decanoyl-ACP -> H+ + ACP + Decanoate  (cytosol)

29. Decanoyl-[acyl-carrier protein]:malonyl-CoA C-acyltransferase(decarboxylating, oxoacyl- and enoyl-reducing and thioester-hydrolysing), EC 2.3.1.86, 2.3.1.85
   H+ + NADPH + (2E)-Decenoyl-[acp] -> NADP + Decanoyl-ACP  (cytosol)
   Genes: NODE_1_length_475860_cov_74.251346_410850_409306

30. fatty-acyl-ACP hydrolase, EC 3.1.2.14
   H2O + Octanoyl-ACP -> H+ + ACP + octanoate  (cytosol)

31. Octanoyl-[acyl-carrier protein]:malonyl-CoA C-acyltransferase(decarboxylating, oxoacyl- and enoyl-reducing and thioester-hydrolysing), EC 2.3.1.86, 2.3.1.85
   H+ + NADPH + (2E)-Octenoyl-[acp] -> NADP + Octanoyl-ACP  (cytosol)
   Genes: NODE_1_length_475860_cov_74.251346_410850_409306

32. (3R)-3-Hydroxypalmitoyl-[acyl-carrier-protein] hydro-lyase, EC 2.3.1.86
   HMA <-> H2O + (2E)-Tetradecenoyl-[acp]  (cytosol)
   Genes: NODE_1_length_475860_cov_74.251346_410850_409306

33. Tetradecanoyl-[acyl-carrier protein]:malonyl-CoA C-acyltransferase(decarboxylating, oxoacyl- and enoyl-reducing), EC 1.3.1.9
   H+ + NADH + (2E)-Tetradecenoyl-[acp] -> NAD + Myristoyl-ACP  (cytosol)
   Genes: NODE_1_length_475860_cov_74.251346_410850_409306 or NODE_1_length_475860_cov_74.251346_421_1335 or NODE_4_length_184267_cov_51.118079_81016_80102

34. Tetradecanoyl-[acyl-carrier protein]:malonyl-[acyl-carrier-protein] C-acyltransferase (decarboxylating), EC 2.3.1.179, 2.3.1.41
   H+ + Myristoyl-ACP + Malonyl-acyl-carrierprotein- -> CO2 + 3-oxohexadecanoyl-acp + ACP  (cytosol)
   Genes: NODE_1_length_475860_cov_74.251346_410850_409306 or NODE_1_length_475860_cov_74.251346_105336_104242 or NODE_4_length_184267_cov_51.118079_78186_76966

35. (3R)-3-Hydroxypalmitoyl-[acyl-carrier-protein]:NADP+ oxidoreductase, EC 1.1.1.100
   NADP + R-3-hydroxypalmitoyl-acyl-carrierprotein- <-> H+ + NADPH + 3-oxohexadecanoyl-acp  (cytosol)
   Genes: NODE_1_length_475860_cov_74.251346_410850_409306 or NODE_4_length_184267_cov_51.118079_79054_78269

36. fatty-acyl-ACP hydrolase, EC 3.1.2.14
   H2O + Myristoyl-ACP -> H+ + ACP + Myristic acid  (cytosol)

37. Tetradecanoyl-[acyl-carrier protein]:malonyl-CoA C-acyltransferase(decarboxylating, oxoacyl- and enoyl-reducing and thioester-hydrolysing), EC 2.3.1.86, 2.3.1.85
   H+ + NADPH + (2E)-Tetradecenoyl-[acp] -> NADP + Myristoyl-ACP  (cytosol)
   Genes: NODE_1_length_475860_cov_74.251346_410850_409306

38. (3R)-3-Hydroxybutanoyl-[acyl-carrier protein]:NADP+ oxidoreductase, EC 1.1.1.100
   NADP + (R)-3-Hydroxybutanoyl-[acyl-carrier protein] <-> H+ + NADPH + Acetoacetyl-ACP  (cytosol)
   Genes: NODE_1_length_475860_cov_74.251346_410850_409306 or NODE_4_length_184267_cov_51.118079_79054_78269

39. Acyl-[acyl-carrier-protein]:malonyl-[acyl-carrier-protein] C-acyltransferase (decarboxylating), EC 2.3.1.179, 2.3.1.41
   H+ + Malonyl-acyl-carrierprotein- + Acetyl-ACP -> CO2 + Acetoacetyl-ACP + ACP  (cytosol)
   Genes: NODE_1_length_475860_cov_74.251346_410850_409306 or NODE_1_length_475860_cov_74.251346_105336_104242 or NODE_4_length_184267_cov_51.118079_78186_76966

40. Dodecanoyl-[acyl-carrier protein]: malonyl-CoA C-acyltransferase(decarboxylating, oxoacyl- and enoyl-reducing and thioester-hydrolysing), EC 2.3.1.86, 2.3.1.85
   H+ + NADPH + (2E)-Dodecenoyl-[acp] -> NADP + Dodecanoyl-ACP  (cytosol)
   Genes: NODE_1_length_475860_cov_74.251346_410850_409306

41. acyl-[acyl-carrier-protein]:NAD+ oxidoreductase, EC 1.3.1.9
   H+ + NADH + trans-2,3-Dehydroacyl-[acyl-carrier protein] -> NAD + Acyl-[acyl-carrier protein]  (cytosol)
   Genes: NODE_1_length_475860_cov_74.251346_421_1335 or NODE_4_length_184267_cov_51.118079_81016_80102

42. rxn07579, EC 1.3.1.9
   H+ + NADH + (2E)-Octadecenoyl-[acp] -> NAD + Stearoyl-[acyl-carrier protein]  (cytosol)
   Genes: NODE_1_length_475860_cov_74.251346_421_1335 or NODE_4_length_184267_cov_51.118079_81016_80102

43. RXN-9548, EC 3.1.2.14
   H2O + Stearoyl-[acyl-carrier protein] -> H+ + ACP + ocdca  (cytosol)

44. 3-oxoacyl-[acyl-carrier-protein] reductase (n-C12:1), EC 1.1.1.100
   H+ + NADPH + 3-oxo-cis-dodec-5-enoyl-[acyl-carrier protein] <-> NADP + (R)-3-hydroxy-cis-dodec-5-enoyl-[acyl-carrier protein]  (cytosol)
   Genes: NODE_4_length_184267_cov_51.118079_79054_78269

45. 3-oxoacyl-[acyl-carrier-protein] reductase (n-C14:1), EC 1.1.1.100
   H+ + NADPH + 3-oxo-cis-myristol-7-eoyl-[acyl-carrier protein] <-> NADP + (R)-3-hydroxy-cis-myristol-7-eoyl-[acyl-carrier protein]  (cytosol)
   Genes: NODE_4_length_184267_cov_51.118079_79054_78269

46. 3-oxoacyl-[acyl-carrier-protein] reductase (n-C16:1), EC 1.1.1.100
   H+ + NADPH + 3-oxo-cis-palm-9-eoyl-[acyl-carrier protein] <-> NADP + (R)-3-hydroxy-cis-palm-9-eoyl-[acyl-carrier protein]  (cytosol)
   Genes: NODE_4_length_184267_cov_51.118079_79054_78269

47. 3-oxoacyl-[acyl-carrier-protein] reductase (n-C18:0), EC 1.1.1.100
   H+ + NADPH + 3-Oxooctadecanoyl-[acyl-carrier protein] <-> NADP + R-3-Hydroxyoctadecanoyl-acyl-carrierprotein-  (cytosol)
   Genes: NODE_4_length_184267_cov_51.118079_79054_78269

48. 3-oxoacyl-[acyl-carrier-protein] reductase (n-C18:1), EC 1.1.1.100
   H+ + NADPH + 3-oxo-cis-vacc-11-enoyl-[acyl-carrier protein] <-> NADP + (R)-3-hydroxy-cis-vacc-11-enoyl-[acyl-carrier protein]  (cytosol)
   Genes: NODE_4_length_184267_cov_51.118079_79054_78269

49. enoyl-[acyl-carrier-protein] reductase (NADH) (n-C12:1), EC 1.3.1.9
   H+ + NADH + trans-3-cis-5-dodecenoyl-[acyl-carrier protein] <-> NAD + cis-dodec-5-enoyl-[acyl-carrier protein]  (cytosol)
   Genes: NODE_1_length_475860_cov_74.251346_421_1335 or NODE_4_length_184267_cov_51.118079_81016_80102

50. enoyl-[acyl-carrier-protein] reductase (NADH) (n-C14:1), EC 1.3.1.9
   H+ + NADH + trans-3-cis-7-myristoleoyl-[acyl-carrier protein] <-> NAD + Tetradecenoyl-ACP  (cytosol)
   Genes: NODE_1_length_475860_cov_74.251346_421_1335 or NODE_4_length_184267_cov_51.118079_81016_80102

51. enoyl-[acyl-carrier-protein] reductase (NADH) (n-C16:1), EC 1.3.1.9
   H+ + NADH + trans-3-cis-9-palmitoleoyl-[acyl-carrier protein] <-> NAD + Hexadecenoyl-ACP  (cytosol)
   Genes: NODE_1_length_475860_cov_74.251346_421_1335 or NODE_4_length_184267_cov_51.118079_81016_80102

52. enoyl-[acyl-carrier-protein] reductase (NADH) (n-C18:1), EC 1.3.1.9
   H+ + NADH + trans-3-cis-11-vacceoyl-[acyl-carrier protein] <-> NAD + Octadecenoyl-ACP  (cytosol)
   Genes: NODE_1_length_475860_cov_74.251346_421_1335 or NODE_4_length_184267_cov_51.118079_81016_80102

53. fatty-acyl-ACP hydrolase, EC 3.1.2.14
   H2O + Octadecanoyl-ACP -> H+ + ACP + ocdca  (cytosol)